gapfilled_cpd00015_c0 (C-CoMP-STC/GEM-mit1002): Tryptophan metabolism
Organism: an organism or community that the file does not name
5 reactions and 3 genes.
The model file names no subsystems; reactions are grouped by the subsystem or pathway that their identifiers have in BiGG, VMH, KEGG or MetaCyc, so a group may be only a fragment of its pathway.

1. 3-Hydroxy-L-kynurenine hydrolase (rxn01930_c0), EC 3.7.1.3
   H2O + 3-Hydroxy-L-kynurenine -> L-Alanine + H+ + 3-Hydroxyanthranilate  (cytosol)
   Genes: 1609

2. L-Kynurenine hydrolase (rxn00728_c0), EC 3.7.1.3
   H2O + L-Kynurenine <-> L-Alanine + H+ + Anthranilate  (cytosol)
   Genes: 1609

3. Indole-3-acetamide amidohydrolase (rxn02222_c0), EC 3.5.1.4
   H2O + Indole-3-acetamide -> NH3 + Indoleacetate  (cytosol)
   Genes: 3639

4. L-tryptophan:oxygen 2,3-oxidoreductase (decyclizing) (rxn00478_c0), EC 1.13.11.11, 1.13.11.52
   O2 + L-Tryptophan -> N-Formylkynurenine  (cytosol)
   Genes: 1122

5. rxn02989 (rxn02989_c0)
   2-Amino-3-carboxymuconate semialdehyde -> H2O + Quinolinate  (cytosol)

Genes: 1609, 3639, 1122